One subsystem of iJNP4SB_ME (SBGlab/PET2PHA), a genome-scale metabolic model of Pseudomonas putida KT2440: 15 reactions and 7 genes.

reaction | equation | compartment | EC | gene rule | PMID
D Amino acid dehydrogenase | H2O + D_Alanine + Flavin adenine dinucleotide oxidized → Ammonium + Pyruvate + Flavin adenine dinucleotide reduced | cytosol | 1.4.99.1 | PP_4434 or PP_5270 | -
D Amino acid dehydrogenase tyr D | H2O + Flavin adenine dinucleotide oxidized + D_Tyrosine → Ammonium + 3 4 Hydroxyphenyl pyruvate + Flavin adenine dinucleotide reduced | cytosol | - | PP_5270 or PP_4434 or PP_2246 | -
D Amino acid dehydrogenase val D | H2O + Flavin adenine dinucleotide oxidized + D_Valine → Ammonium + Flavin adenine dinucleotide reduced + 3 Methyl 2 oxobutanoate | cytosol | - | PP_5270 or PP_4434 or PP_2246 | -
D Amino acid dehydrogenase arg D | H2O + Flavin adenine dinucleotide oxidized + D_Arginine → Ammonium + Flavin adenine dinucleotide reduced + 2_Oxoarginine | cytosol | - | PP_5270 or PP_4434 or PP_2246 | -
D Amino acid dehydrogenase leu D | H2O + Flavin adenine dinucleotide oxidized + D_Leucine → Ammonium + Flavin adenine dinucleotide reduced + 4 Methyl 2 oxopentanoate | cytosol | - | PP_5270 or PP_4434 or PP_2246 | -
D Amino acid dehydrogenase orn D | H2O + Flavin adenine dinucleotide oxidized + D_Ornithine → 5 Amino 2 oxopentanoate + Ammonium + Flavin adenine dinucleotide reduced | cytosol | - | PP_5270 or PP_4434 or PP_2246 | -
D Amino acid dehydrogenase phe D | H2O + Flavin adenine dinucleotide oxidized + D_Phenylalanine → Ammonium + Flavin adenine dinucleotide reduced + Phenylpyruvate | cytosol | - | PP_5270 or PP_4434 or PP_2246 | -
D Amino acid dehydrogenase pro D | Flavin adenine dinucleotide oxidized + D_Proline → H + 1 Pyrroline 2 carboxylate + Flavin adenine dinucleotide reduced | cytosol | - | PP_5270 or PP_4434 or PP_2246 | -
Delta1 piperideine 2 carboxylate reductase | 2 H + 1 Pyrroline 2 carboxylate + Nicotinamide adenine dinucleotide phosphate reduced → Nicotinamide adenine dinucleotide phosphate + L_Proline | cytosol | - | PP_3591 | -
D Amino acid dehydrogenase ser D | H2O + Flavin adenine dinucleotide oxidized + D_Serine → Ammonium + Flavin adenine dinucleotide reduced + Hydroxypyruvate | cytosol | - | PP_5270 or PP_4434 | -
Asparagine racemase | L_Asparagine ⇌ D_Asparagine | cytosol | - | PP_3722 | -
Cysteine racemase | L_Cysteine ⇌ D_Cysteine | cytosol | - | PP_3722 | -
D Amino acid dehydrogenase D met | H2O + Flavin adenine dinucleotide oxidized + D_methionine → Ammonium + Flavin adenine dinucleotide reduced + 2 keto 4 methylthiobutyrate | cytosol | - | PP_5270 or PP_4434 or PP_2246 | -
2 keto 4 methylthiobutyrate transamination | L_Glutamate + 2 keto 4 methylthiobutyrate → 2_Oxoglutarate + L_Methionine | cytosol | 2.6.1.5, 2.6.1.57 | PP_3590 or PP_1972 | -
Methionine racemase | L_Methionine ⇌ D_methionine | cytosol | - | PP_3722 | -

Genes: PP_3591, PP_4434, PP_5270, PP_2246, PP_3722, PP_3590, PP_1972

Subsystem: Alternate Carbon and Nitrogen source D Amino acids Metabolism